Nicotinate and nicotinamide metabolism in Fusobacterium periodonticum (metagenomic species pangenome msp_1783)
Subsystem of Gut microbiome atlas model msp_1783, a genome-scale metabolic model of Fusobacterium periodonticum (metagenomic species pangenome msp_1783). It holds 15 reactions.
The model file names no subsystems; reactions are grouped by the subsystem or pathway that their identifiers have in BiGG, VMH, KEGG or MetaCyc, so a group may be only a fragment of its pathway.

- ATP + NAD => NADP + ADP in the cytosol. ATP:NAD+ 2'-phosphotransferase (EC 2.7.1.23), no gene assigned.
- ATP + Nicotinamide ribonucleotide <=> NAD + PPi in the cytosol. ATP:nicotinamide-nucleotide adenylyltransferase (EC 2.7.7.1, 2.7.7.18), no gene assigned.
- O2 + L-Aspartate => H2O2 + H+ + Iminoaspartate in the cytosol. L-aspartate oxidase (EC 1.4.3.16), no gene assigned.
- Glycerone-phosphate + Iminoaspartate => 2 H2O + Phosphate + H+ + Quinolinate in the cytosol. quinolinate synthase (EC 2.5.1.72), no gene assigned.
- CO2 + PPi + Nicotinate ribonucleotide <=> 2 H+ + PRPP + Quinolinate in the cytosol. Nicotinate-nucleotide:pyrophosphate phosphoribosyltransferase (EC 2.4.2.19), no gene assigned.
- PPi + Nicotinate ribonucleotide <=> H+ + PRPP + Niacin in the cytosol. Nicotinate D-ribonucleotide:pyrophosphate phosphoribosyltransferase (EC 2.4.2.11), no gene assigned.
- Phosphate + Nicotinate D-ribonucleoside <=> Niacin + Ribose 1-phosphate in the cytosol. Nicotinate D-ribonucleoside:orthophosphate ribosyltransferase (EC 2.4.2.1), no gene assigned.
- Phosphate + N-Ribosylnicotinamide <=> Nicotinamide + Ribose 1-phosphate in the cytosol. N-Ribosylnicotinamide:orthophosphate ribosyltransferase (EC 2.4.2.1), no gene assigned.
- NADPH + H+ + 6-Hydroxynicotinate => H2O + NADP + Niacin in the cytosol. nicotinate:NADP+ 6-oxidoreductase (hydroxylating) (EC 1.17.1.5), no gene assigned.
- H2O + Nicotinamide ribonucleotide => NH3 + Nicotinate ribonucleotide in the cytosol. Nicotinamide-D-ribonucleotide amidohydrolase (EC 3.5.1.42), no gene assigned.
- ATP + Nicotinate ribonucleotide <=> PPi + Deamido-NAD in the cytosol. ATP:nicotinamide-nucleotide adenylyltransferase (EC 2.7.7.1, 2.7.7.18), no gene assigned.
- ATP + NH3 + Deamido-NAD => NAD + PPi + AMP in the cytosol. Deamino-NAD+:ammonia ligase (AMP-forming) (EC 6.3.1.5), no gene assigned.
- H2O + ATP + L-Glutamine + Deamido-NAD => NAD + PPi + AMP + L-Glutamate in the cytosol. Deamido-NAD+:L-glutamine amido-ligase (AMP-forming) (EC 6.3.5.1), no gene assigned.
- H2O + Nicotinate ribonucleotide => Phosphate + H+ + Nicotinate D-ribonucleoside in the cytosol. Nicotinate D-ribonucleotide phosphohydrolase (EC 3.1.3.5), no gene assigned.
- H2O + Nicotinamide ribonucleotide => Phosphate + H+ + N-Ribosylnicotinamide in the cytosol. Nicotinamide ribonucleotide phosphohydrolase (EC 3.1.3.5), no gene assigned.